One subsystem of SRR9220655.asm1 (Gibbons-Lab/2021_microbiome_course_data), a genome-scale metabolic model of an organism or community that the file does not name: 8 reactions and 8 genes.
The model file names no subsystems; reactions are grouped by the subsystem or pathway that their identifiers have in BiGG, VMH, KEGG or MetaCyc, so a group may be only a fragment of its pathway.

1. 3-hydroxyacyl-CoA dehydratase (3-hydroxyisobutyryl-CoA) (mitochondria), EC 4.2.1.17
   2-Methylprop-2-enoyl-CoA + H2O → (S)-3-Hydroxyisobutyryl-CoA  (cytosol)
   Genes: k141_26_188
   Rhea 31175, 31176; KEGG R04224; MetaNetX MNXR138263

2. 2-oxoisovalerate dehydrogenase (acylating; 4-methyl-2-oxopentaoate), EC 1.2.1.25
   4-Methyl-2-oxopentanoate + CoA + NAD+ ⇌ CO2 + Isovaleryl-CoA + NADH  (cytosol)
   Genes: k141_50_48 or (k141_50_47 and k141_50_48 and k141_50_49) or (k141_50_47 and k141_50_48 and k141_50_50) or (k141_50_48 and k141_50_49 and k141_50_50) or (k141_50_47 and k141_50_48 and k141_50_49 and k141_50_50)
   Rhea 25177, 25178; KEGG R01651; MetaNetX MNXR102172

3. 2-oxoisovalerate dehydrogenase (acylating; 3-methyl-2-oxobutanoate), EC 1.2.1.25
   3-Methyl-2-oxobutanoate + CoA + NAD+ → CO2 + Isobutyryl-CoA + NADH  (cytosol)
   Genes: k141_50_48 or (k141_50_47 and k141_50_48 and k141_50_49) or (k141_50_47 and k141_50_48 and k141_50_50) or (k141_50_48 and k141_50_49 and k141_50_50) or (k141_50_47 and k141_50_48 and k141_50_49 and k141_50_50)
   Rhea 13997, 13998; KEGG R01210; MetaNetX MNXR102173

4. 2-oxoisovalerate dehydrogenase (acylating; 3-methyl-2-oxopentanoate), EC 1.2.1.25
   (S)-3-Methyl-2-oxopentanoate + CoA + NAD+ → 2-Methylbutanoyl-CoA + CO2 + NADH  (cytosol)
   Genes: k141_50_48 or (k141_50_47 and k141_50_48 and k141_50_49) or (k141_50_47 and k141_50_48 and k141_50_50) or (k141_50_48 and k141_50_49 and k141_50_50) or (k141_50_47 and k141_50_48 and k141_50_49 and k141_50_50)
   Rhea 30907, 30908; MetaNetX MNXR102174

5. 2-oxoisovalerate dehydrogenase (acylating; 3-methyl-2-oxopentanoate), EC 1.3.99.3
   2-Methylbutanoyl-CoA + FAD → Trans-2-Methylbut-2-enoyl-CoA + FADH2  (cytosol)
   Rhea 43780, 43781; MetaNetX MNXR95306

6. 2 Methylprop 2 enoyl CoA  2 Methylbut 2 enoyl CoA, EC 4.2.1.17
   Trans-2-Methylbut-2-enoyl-CoA + H2O → (S)-3-Hydroxy-2-methylbutyryl-CoA  (cytosol)
   Genes: k141_26_188
   Rhea 31119, 31120; KEGG R04204; MetaNetX MNXR97894

7. 3 hydroxyacyl CoA dehydrogenase  2 Methylacetoacetyl CoA, EC 1.1.1.178, 1.1.1.35
   (S)-3-Hydroxy-2-methylbutyryl-CoA + NAD+ ⇌ 2-Methyl-3-acetoacetyl-CoA + H+ + NADH  (cytosol)
   Genes: k141_20_34 or k141_36_40
   Rhea 13281, 13282; KEGG R04203; MetaNetX MNXR100550

8. 2-Methylacetyl-CoA thiolase, EC 2.3.1.16, 2.3.1.9
   2-Methyl-3-acetoacetyl-CoA + CoA → Acetyl-CoA + Propanoyl-CoA  (cytosol)
   Genes: k141_27_48
   Rhea 30719, 30720; KEGG R00927; MetaNetX MNXR95195

Genes: k141_26_188, k141_20_34, k141_36_40, k141_27_48, k141_50_48, k141_50_47, k141_50_49, k141_50_50

Subsystem: Valine, leucine and isoleucine degradation